# Microbial metabolism in diverse environments - Burkholderia thailandensis MSMB121 (part 2 of 3)
KEGG pathway btd01120
Organism: Burkholderia thailandensis MSMB121 (Prokaryotes > Bacteria > Betaproteobacteria > Burkholderia)
Derived from the reference map by orthology, which does not show that the pathway is active here.

[Further reactions]
* L-2-Aminoadipate 6-semialdehyde <=> L-2-Aminoadipate (R13037). Catalysed by L-aminoadipate-semialdehyde dehydrogenase: BTI_3956.
* Glycine <=> L-Serine. 5,10-Methylenetetrahydrofolate + Glycine + H2O <=> Tetrahydrofolate + L-Serine (R00945, EC 2.1.2.1). Catalysed by glycine hydroxymethyltransferase: glyA2 (BTI_5376), BTI_846.
* Hydroxypyruvate <=> D-Glycerate. D-Glycerate + NAD+ <=> Hydroxypyruvate + NADH + H+ (R01388, EC 1.1.1.81). Catalysed by glyoxylate/hydroxypyruvate/2-ketogluconate reductase: BTI_1171, ghrB (BTI_1792); glyoxylate/hydroxypyruvate reductase: ghrA (BTI_3395).
* D-Glycerate <=> 2-Phospho-D-glycerate. D-Glycerate + ATP <=> 2-Phospho-D-glycerate + ADP (R08572, EC 2.7.1.165). Catalysed by glycerate 2-kinase: BTI_1609, BTI_4662.
* 2-Phospho-D-glycerate <=> Phosphoenolpyruvate. 2-Phospho-D-glycerate <=> Phosphoenolpyruvate + H2O (R00658, EC 4.2.1.11). Catalysed by enolase 1/2/3: eno (BTI_1367).
* trans-Cinnamate <=> cis-3-(3-Carboxyethenyl)-3,5-cyclohexadiene-1,2-diol. trans-Cinnamate + Oxygen + NADH + H+ <=> cis-3-(3-Carboxyethenyl)-3,5-cyclohexadiene-1,2-diol + NAD+ (R06783, EC 1.14.12.19). Catalysed by 3-phenylpropionate/trans-cinnamate dioxygenase ferredoxin reductase component: BTI_5725; 3-phenylpropionate/trans-cinnamate dioxygenase ferredoxin component: BTI_5713.
* trans-3-Hydroxycinnamate <=> trans-2,3-Dihydroxycinnamate. trans-3-Hydroxycinnamate + Oxygen + NADH + H+ <=> trans-2,3-Dihydroxycinnamate + H2O + NAD+ (R06787, EC 1.14.13.127). Catalysed by 3-(3-hydroxy-phenyl)propionate hydroxylase: BTI_862.
* p-Tolualdehyde <=> Toluate. p-Tolualdehyde + NADP+ + H2O <=> Toluate + NADPH + H+ (R05289, EC 1.2.1.28). Catalysed by benzaldehyde dehydrogenase (NAD): BTI_2978.
* 2-Methylbenzaldehyde <=> o-Toluate. 2-Methylbenzaldehyde + NADP+ + H2O <=> o-Toluate + NADPH + H+ (R05663, EC 1.2.1.28). Catalysed by benzaldehyde dehydrogenase (NAD): BTI_2978.
* 3-Methylbenzaldehyde <=> m-Methylbenzoate. 3-Methylbenzaldehyde + NADP+ + H2O <=> m-Methylbenzoate + NADPH + H+ (R05664, EC 1.2.1.28). Catalysed by benzaldehyde dehydrogenase (NAD): BTI_2978.
* Acetate <=> Acetyl-CoA. ATP + Acetate + CoA <=> AMP + Diphosphate + Acetyl-CoA (R00235, EC 6.2.1.1). Catalysed by acetyl-CoA synthetase: BTI_2454, acs (BTI_4347), BTI_5431.
* 10-Formyltetrahydrofolate <=> 5,10-Methenyltetrahydrofolate. 5,10-Methenyltetrahydrofolate + H2O <=> 10-Formyltetrahydrofolate + H+ (R01655, EC 3.5.4.9). Catalysed by methylenetetrahydrofolate dehydrogenase (NADP+) / methenyltetrahydrofolate cyclohydrolase: BTI_1331.
* 5,10-Methenyltetrahydrofolate <=> 5,10-Methylenetetrahydrofolate. 5,10-Methylenetetrahydrofolate + NADP+ <=> 5,10-Methenyltetrahydrofolate + NADPH (R01220, EC 1.5.1.5). Catalysed by methylenetetrahydrofolate dehydrogenase (NADP+) / methenyltetrahydrofolate cyclohydrolase: BTI_1331.
* 5,10-Methylenetetrahydrofolate <=> 5-Methyltetrahydrofolate. 5-Methyltetrahydrofolate + NAD+ <=> 5,10-Methylenetetrahydrofolate + NADH + H+ (R07168, EC 1.5.1.54). Catalysed by methylenetetrahydrofolate reductase (NADH): metF (BTI_267).
* 5-Aminopentanal <=> 5-Aminopentanoate. 5-Aminopentanal + NAD+ + H2O <=> 5-Aminopentanoate + NADH + H+ (R12215, EC 1.2.1.19). Catalysed by aminobutyraldehyde dehydrogenase: prr (BTI_4424), prr (BTI_5265).
* (2R)-3-Sulfolactate <=> 3-Sulfopyruvate. (2R)-3-Sulfolactate + NAD+ <=> 3-Sulfopyruvate + NADH + H+ (R07136, EC 1.1.1.37). Catalysed by malate dehydrogenase: mdh.
* D-Galactonate <=> 2-Dehydro-3-deoxy-D-galactonate. D-Galactonate <=> 2-Dehydro-3-deoxy-D-galactonate + H2O (R03033, EC 4.2.1.6). Catalysed by galactonate dehydratase: dgoD (BTI_3089).
* L-Aspartate <=> 4-Phospho-L-aspartate. ATP + L-Aspartate <=> ADP + 4-Phospho-L-aspartate (R00480, EC 2.7.2.4). Catalysed by aspartate kinase: BTI_1400.
* 4-Phospho-L-aspartate <=> L-Aspartate 4-semialdehyde. L-Aspartate 4-semialdehyde + Orthophosphate + NADP+ <=> 4-Phospho-L-aspartate + NADPH + H+ (R02291, EC 1.2.1.11). Catalysed by aspartate-semialdehyde dehydrogenase: asd (BTI_4215).
* D-Altronate <=> 2-Dehydro-3-deoxy-D-gluconate. D-Altronate <=> 2-Dehydro-3-deoxy-D-gluconate + H2O (R01540, EC 4.2.1.7). Catalysed by altronate dehydratase large subunit: BTI_5608.
* 2-Dehydro-3-deoxy-D-gluconate <=> 2-Dehydro-3-deoxy-6-phospho-D-gluconate. ATP + 2-Dehydro-3-deoxy-D-gluconate <=> ADP + 2-Dehydro-3-deoxy-6-phospho-D-gluconate (R01541, EC 2.7.1.45). Catalysed by 2-dehydro-3-deoxygluconokinase: BTI_1754, BTI_1790.
* 3-Oxopropanoate <=> Acetyl-CoA. 3-Oxopropanoate + CoA + NAD+ <=> Acetyl-CoA + CO2 + NADH + H+ (R00705, EC 1.2.1.18, 1.2.1.27). Catalysed by malonate-semialdehyde dehydrogenase (acetylating) / methylmalonate-semialdehyde dehydrogenase: mmsA (BTI_139), mmsA (BTI_5432), mmsA (BTI_5565).
* 3-Oxopropanoate <=> Acetyl-CoA. 3-Oxopropanoate + CoA + NADP+ <=> Acetyl-CoA + CO2 + NADPH + H+ (R00706, EC 1.2.1.18). Catalysed by malonate-semialdehyde dehydrogenase (acetylating) / methylmalonate-semialdehyde dehydrogenase: mmsA.
* D-Fructose 6-phosphate <=> D-Fructose 1,6-bisphosphate. ATP + D-Fructose 6-phosphate <=> ADP + D-Fructose 1,6-bisphosphate (R00756, EC 2.7.1.11). Catalysed by 6-phosphofructokinase 2: BTI_5036.
* (S)-Malate <=> Pyruvate + CO2. (S)-Malate + NADP+ <=> Pyruvate + CO2 + NADPH + H+ (R00216, EC 1.1.1.40). Catalysed by malate dehydrogenase (oxaloacetate-decarboxylating)(NADP+): BTI_311, BTI_649.
* Benzaldehyde <=> Benzoate. Benzaldehyde + NAD+ + H2O <=> Benzoate + NADH + H+ (R01419, EC 1.2.1.28). Catalysed by benzaldehyde dehydrogenase (NAD): BTI_2978.
* Nitrate <=> Nitrite. Nitrate + Hydroquinone <=> Nitrite + Quinone + H2O (R09497, EC 1.7.5.1). Catalysed by nitrate reductase / nitrite oxidoreductase, alpha subunit: BTI_1325, BTI_3668; nitrate reductase / nitrite oxidoreductase, beta subunit: narH; nitrate reductase gamma subunit: narI.
* Thiosulfate <=> Tetrathionate. 2 Thiosulfate + 2 Ferricytochrome c <=> Tetrathionate + 2 Ferrocytochrome c (R00029, EC 1.8.2.2). Catalysed by thiosulfate dehydrogenase: BTI_4240.
* Thiosulfate <=> Sulfate. Thiosulfate + 5 H2O + 8 Ferricytochrome c <=> 2 Sulfate + 8 Ferrocytochrome c + 10 H+ (R10151). Catalysed by sulfane dehydrogenase subunit SoxC: BTI_5284; S-disulfanyl-L-cysteine oxidoreductase SoxD: BTI_5283.
* Hydrogen sulfide <=> Sulfur. Hydrogen sulfide + 2 Ferricytochrome c <=> Sulfur + 2 Ferrocytochrome c + 2 H+ (R09499, EC 1.8.2.3). Catalysed by sulfide dehydrogenase [flavocytochrome c] flavoprotein chain: fccB (BTI_5302).
* Acetaldehyde <=> Acetate. Acetaldehyde + NAD+ + H2O <=> Acetate + NADH + H+ (R00710, EC 1.2.1.3). Catalysed by aldehyde dehydrogenase (NAD+): BTI_1765, BTI_2813.
* Acetaldehyde <=> Acetate. Acetaldehyde + NADP+ + H2O <=> Acetate + NADPH + H+ (R00711, EC 1.2.1.-). Catalysed by aldehyde dehydrogenase: acoD (BTI_195).
* Glycolate <=> Glyoxylate. Glycolate + NADP+ <=> Glyoxylate + NADPH + H+ (R00465, EC 1.1.1.79). Catalysed by glyoxylate/hydroxypyruvate/2-ketogluconate reductase: BTI_1171, ghrB; glyoxylate/hydroxypyruvate reductase: ghrA.
* Glycolate <=> Glyoxylate. Glycolate + Oxygen <=> Glyoxylate + Hydrogen peroxide (R00475, EC 1.1.3.15). Catalysed by glycolate dehydrogenase FAD-linked subunit: BTI_765; glycolate dehydrogenase FAD-binding subunit: BTI_764; glycolate dehydrogenase iron-sulfur subunit: BTI_763.
* Glycolate <=> Glyoxylate. Glycolate + Acceptor <=> Glyoxylate + Reduced acceptor (R00476, EC 1.1.99.14). Catalysed by glycolate dehydrogenase FAD-linked subunit: BTI_765; glycolate dehydrogenase FAD-binding subunit: BTI_764; glycolate dehydrogenase iron-sulfur subunit: BTI_763.
* Succinate <=> Succinyl-CoA. Succinyl-CoA + Acetate <=> Acetyl-CoA + Succinate (R10343, EC 2.8.3.18). Catalysed by succinyl-CoA:acetate CoA-transferase: BTI_5343.
* Fumarate + Acetoacetate <=> 4-Fumarylacetoacetate. Acetoacetate + Fumarate <=> 4-Fumarylacetoacetate + H2O (R01364, EC 3.7.1.2). Catalysed by fumarylacetoacetase: fahA (BTI_866); fumarylacetoacetate (FAA) hydrolase: BTI_3344.
* (S)-Malate <=> Glyoxylate. (S)-Malate + CoA <=> Acetyl-CoA + H2O + Glyoxylate (R00472, EC 2.3.3.9). Catalysed by malate synthase: aceB (BTI_1439).
* Pyruvate <=> Phosphoenolpyruvate. ATP + Pyruvate <=> ADP + Phosphoenolpyruvate (R00200, EC 2.7.1.40). Catalysed by pyruvate kinase: pyk (BTI_3023), pyk (BTI_4661).
* Phosphoenolpyruvate <=> 3-Phosphonopyruvate (R00661, EC 5.4.2.9). Catalysed by phosphoenolpyruvate phosphomutase: aepX (BTI_5338), BTI_5422.
* 3-Phosphonopyruvate <=> Phosphonoacetaldehyde. 3-Phosphonopyruvate <=> Phosphonoacetaldehyde + CO2 (R04053, EC 4.1.1.82). Catalysed by phosphonopyruvate decarboxylase: aepY (BTI_5337).
* Phosphonoacetaldehyde <=> Phosphonoacetate. Phosphonoacetaldehyde + NAD+ + H2O <=> Phosphonoacetate + NADH + H+ (R04251, EC 1.2.1.-). Catalysed by phosphonoacetaldehyde dehydrogenase: phnY (BTI_4381).
* Phosphonoacetate <=> Acetate. Phosphonoacetate + H2O <=> Acetate + Orthophosphate (R00318, EC 3.11.1.2). Catalysed by phosphonoacetate hydrolase: phnA (BTI_4382).
* Pyruvate <=> Acetyl-CoA. Pyruvate + CoA + NAD+ <=> Acetyl-CoA + CO2 + NADH + H+ (R00209, EC 1.2.1.104). Catalysed by pyruvate dehydrogenase E1 component: aceE (BTI_1334), aceE (BTI_4222); dihydrolipoyl dehydrogenase: lpdA (BTI_1337), lpdA (BTI_2305), lpdA (BTI_4845); pyruvate dehydrogenase E2 component (dihydrolipoyllysine-residue acetyltransferase): BTI_1336, acoC (BTI_1704).
* Pyruvate + Succinate semialdehyde <=> 2,4-Dihydroxyhept-2-enedioate. Succinate semialdehyde + Pyruvate <=> 2,4-Dihydroxyhept-2-enedioate (R01647, EC 4.1.2.52). Catalysed by 4-hydroxy-2-oxoheptanedioate aldolase: hpaI (BTI_5507).
* Succinate semialdehyde <=> Succinate. Succinate semialdehyde + NAD+ + H2O <=> Succinate + NADH + H+ (R00713, EC 1.2.1.16). Catalysed by succinate-semialdehyde dehydrogenase / glutarate-semialdehyde dehydrogenase: gabD.
* Succinate semialdehyde <=> Succinate. Succinate semialdehyde + NADP+ + H2O <=> Succinate + NADPH + H+ (R00714, EC 1.2.1.16, 1.2.1.79). Catalysed by succinate-semialdehyde dehydrogenase / glutarate-semialdehyde dehydrogenase: gabD.
* 4-Methylcatechol <=> 3-Methyl-cis,cis-hexadienedioate. 4-Methylcatechol + Oxygen <=> 3-Methyl-cis,cis-hexadienedioate (R05299, EC 1.13.11.1). Catalysed by catechol 1,2-dioxygenase: catA.
* 3-Methyl-cis,cis-hexadienedioate <=> 3-Methylmuconolactone (R09229, EC 5.5.1.1). Catalysed by muconate cycloisomerase: catB.
* Oxaloacetate <=> Phosphoenolpyruvate. GTP + Oxaloacetate <=> GDP + Phosphoenolpyruvate + CO2 (R00431, EC 4.1.1.32). Catalysed by phosphoenolpyruvate carboxykinase (GTP): BTI_2507.
* Oxaloacetate <=> Phosphoenolpyruvate. ITP + Oxaloacetate <=> IDP + Phosphoenolpyruvate + CO2 (R00726, EC 4.1.1.32). Catalysed by phosphoenolpyruvate carboxykinase (GTP): BTI_2507.
* L-Glutamate <=> L-Glutamine. 2 L-Glutamate + NADP+ <=> L-Glutamine + 2-Oxoglutarate + NADPH + H+ (R00114, EC 1.4.1.13). Catalysed by glutamate synthase (NADPH) large chain: BTI_407; glutamate synthase (NADPH) small chain: gltD.
* L-Glutamate <=> 2-Oxoglutarate. L-Glutamate + NAD+ + H2O <=> 2-Oxoglutarate + Ammonia + NADH + H+ (R00243, EC 1.4.1.3). Catalysed by glutamate dehydrogenase (NAD(P)+): BTI_684.
* 2-Oxoglutarate <=> Succinyl-CoA. 2-Oxoglutarate + CoA + NAD+ <=> Succinyl-CoA + CO2 + NADH + H+ (R08549, EC 1.2.1.105). Catalysed by 2-oxoglutarate dehydrogenase E1 component: sucA (BTI_2307); dihydrolipoyl dehydrogenase: lpdA; 2-oxoglutarate dehydrogenase E2 component (dihydrolipoamide succinyltransferase): sucB (BTI_2306).
* 4-Aminobutanoate <=> Succinate semialdehyde. 4-Aminobutanoate + 2-Oxoglutarate <=> Succinate semialdehyde + L-Glutamate (R01648, EC 2.6.1.19). Catalysed by 4-aminobutyrate aminotransferase: gabT (BTI_4448).
* L-Glutamate <=> L-Glutamyl-tRNA(Glu). tRNA(Glu) + L-Glutamate + ATP <=> L-Glutamyl-tRNA(Glu) + Diphosphate + AMP (R05578, EC 6.1.1.17). Catalysed by glutamyl-tRNA synthetase: gltX (BTI_1429).
* L-Glutamyl-tRNA(Glu) <=> (S)-4-Amino-5-oxopentanoate. L-Glutamyl-tRNA(Glu) + NADPH + H+ <=> (S)-4-Amino-5-oxopentanoate + tRNA(Glu) + NADP+ (R04109, EC 1.2.1.70). Catalysed by glutamyl-tRNA reductase: hemA (BTI_526).
* (S)-4-Amino-5-oxopentanoate <=> 5-Aminolevulinate. 5-Aminolevulinate <=> (S)-4-Amino-5-oxopentanoate (R02272, EC 5.4.3.8). Catalysed by glutamate-1-semialdehyde 2,1-aminomutase: hemL (BTI_1001), BTI_4591.
* 5-Aminolevulinate <=> Porphobilinogen. 2 5-Aminolevulinate <=> Porphobilinogen + 2 H2O (R00036, EC 4.2.1.24). Catalysed by porphobilinogen synthase: BTI_382.
* Porphobilinogen <=> Hydroxymethylbilane. 4 Porphobilinogen + H2O <=> Hydroxymethylbilane + 4 Ammonia (R00084, EC 2.5.1.61). Catalysed by hydroxymethylbilane synthase: hemC (BTI_2818).
* Hydroxymethylbilane <=> Uroporphyrinogen III. Hydroxymethylbilane <=> Uroporphyrinogen III + H2O (R03165, EC 4.2.1.75). Catalysed by uroporphyrinogen III methyltransferase / synthase: BTI_2817.
* Uroporphyrinogen III <=> Precorrin 2. 2 S-Adenosyl-L-methionine + Uroporphyrinogen III <=> 2 S-Adenosyl-L-homocysteine + Precorrin 2 (R03194, EC 2.1.1.107). Catalysed by uroporphyrin-III C-methyltransferase: cobA (BTI_2866), cobA (BTI_3744); uroporphyrinogen III methyltransferase / synthase: BTI_2817.
* Isocitrate <=> Glyoxylate. Isocitrate <=> Succinate + Glyoxylate (R00479, EC 4.1.3.1). Catalysed by isocitrate/methylisocitrate lyase: aceA.
* 3-Phospho-D-glycerate <=> 3-Phosphonooxypyruvate. 3-Phospho-D-glycerate + NAD+ <=> 3-Phosphonooxypyruvate + NADH + H+ (R01513, EC 1.1.1.95). Catalysed by D-3-phosphoglycerate dehydrogenase / 2-oxoglutarate reductase: serA (BTI_2589), BTI_3596.
* Glycerone phosphate <=> Methylglyoxal. Glycerone phosphate <=> Methylglyoxal + Orthophosphate (R01016, EC 4.2.3.3). Catalysed by methylglyoxal synthase: mgsA (BTI_2681).
* D-Ribose 5-phosphate <=> 5-Phospho-alpha-D-ribose 1-diphosphate. ATP + D-Ribose 5-phosphate <=> AMP + 5-Phospho-alpha-D-ribose 1-diphosphate (R01049, EC 2.7.6.1). Catalysed by ribose-phosphate pyrophosphokinase: prs (BTI_3227), prs (BTI_4678).
* D-Lysine <=> 6-Amino-2-oxohexanoate. D-Lysine + 2-Oxo acid <=> 6-Amino-2-oxohexanoate + D-Amino acid (R02851, EC 2.6.1.21). Catalysed by D-alanine transaminase: BTI_3325.
* Delta1-Piperideine-2-carboxylate <=> L-Pipecolate. L-Pipecolate + NAD+ <=> Delta1-Piperideine-2-carboxylate + NADH + H+ (R02201, EC 1.5.1.1). Catalysed by 1-piperideine-2-carboxylate/1-pyrroline-2-carboxylate reductase [NAD(P)H]: BTI_5755.
* L-Serine <=> O-Acetyl-L-serine. L-Serine + Acetyl-CoA <=> O-Acetyl-L-serine + CoA (R00586, EC 2.3.1.30). Catalysed by serine O-acetyltransferase: cysE (BTI_1390), BTI_3850, BTI_4714.
* Hydrogen sulfide + O-Acetyl-L-serine <=> Acetate + L-Cysteine. O-Acetyl-L-serine + Hydrogen sulfide <=> L-Cysteine + Acetate (R00897, EC 2.5.1.47). Catalysed by cysteine synthase: BTI_5245, BTI_5861.
* L-Serine <=> 5,10-Methylenetetrahydromethanopterin. L-Serine + 5,6,7,8-Tetrahydromethanopterin <=> 5,10-Methylenetetrahydromethanopterin + Glycine + H2O (R09099, EC 2.1.2.1). Catalysed by glycine hydroxymethyltransferase: glyA2, BTI_846.
* 2-Phospho-D-glycerate <=> 3-Phospho-D-glycerate (R01518, EC 5.4.2.11). Catalysed by 2,3-bisphosphoglycerate-dependent phosphoglycerate mutase: gpmA (BTI_3290); 2,3-bisphosphoglycerate-dependent phosphoglycerate mutase: BTI_702.
* alpha-D-Glucose 6-phosphate <=> beta-D-Fructose 6-phosphate (R02740, EC 5.3.1.9). Catalysed by glucose-6-phosphate isomerase: BTI_1623.
* Toluate <=> cis-1,2-Dihydroxy-4-methylcyclohexa-3,5-diene-1-carboxylate. Toluate + Oxygen + NADPH + H+ <=> cis-1,2-Dihydroxy-4-methylcyclohexa-3,5-diene-1-carboxylate + NADP+ (R05291, EC 1.14.12.-). Catalysed by benzoate/toluate 1,2-dioxygenase subunit alpha: benA; benzoate/toluate 1,2-dioxygenase subunit beta: benB; benzoate/toluate 1,2-dioxygenase reductase component: benC.
* cis-1,2-Dihydroxy-4-methylcyclohexa-3,5-diene-1-carboxylate <=> 4-Methylcatechol. cis-1,2-Dihydroxy-4-methylcyclohexa-3,5-diene-1-carboxylate + NADP+ <=> 4-Methylcatechol + CO2 + NADPH + H+ (R05293, EC 1.3.1.67). Catalysed by dihydroxycyclohexadiene carboxylate dehydrogenase: BTI_5084.
* Homogentisate <=> 4-Maleylacetoacetate. Homogentisate + Oxygen <=> 4-Maleylacetoacetate (R02519, EC 1.13.11.5). Catalysed by homogentisate 1,2-dioxygenase: hmgA (BTI_865).
* 4-Maleylacetoacetate <=> 4-Fumarylacetoacetate (R03181, EC 5.2.1.2). Catalysed by maleylacetoacetate isomerase: maiA (BTI_3235).
* 3-Fumarylpyruvate <=> Fumarate + Pyruvate. 3-Fumarylpyruvate + H2O <=> Fumarate + Pyruvate (R01085, EC 3.7.1.20). Catalysed by fumarylpyruvate hydrolase: BTI_5829.
* 4-Hydroxybenzoate <=> Phenol. 4-Hydroxybenzoate <=> Phenol + CO2 (R01238, EC 4.1.1.61). Catalysed by flavin prenyltransferase: BTI_522.
* 3,4-Dihydroxybenzoate <=> 3-Carboxy-cis,cis-muconate. 3,4-Dihydroxybenzoate + Oxygen <=> 3-Carboxy-cis,cis-muconate (R01631, EC 1.13.11.3). Catalysed by protocatechuate 3,4-dioxygenase, alpha subunit: pcaG (BTI_3793); protocatechuate 3,4-dioxygenase, beta subunit: pcaH (BTI_3792).
* Formate <=> CO2. Formate + NAD+ <=> H+ + CO2 + NADH (R00519, EC 1.17.1.9). Catalysed by formate dehydrogenase major subunit: BTI_1079, BTI_4177, BTI_4178; formate dehydrogenase iron-sulfur subunit: BTI_1080, fdxH (BTI_4176); formate dehydrogenase subunit delta: BTI_1078; formate dehydrogenase subunit gamma: BTI_1081, BTI_4175.
* 4-Hydroxybenzoate <=> 3,4-Dihydroxybenzoate. 4-Hydroxybenzoate + Oxygen + NADPH + H+ <=> 3,4-Dihydroxybenzoate + NADP+ + H2O (R01298, EC 1.14.13.2). Catalysed by p-hydroxybenzoate 3-monooxygenase: pobA (BTI_4710).
* Benzoate <=> (1R,6S)-1,6-Dihydroxycyclohexa-2,4-diene-1-carboxylate. Benzoate + NADPH + H+ + Oxygen <=> (1R,6S)-1,6-Dihydroxycyclohexa-2,4-diene-1-carboxylate + NADP+ (R05622, EC 1.14.12.10). Catalysed by benzoate/toluate 1,2-dioxygenase subunit alpha: benA; benzoate/toluate 1,2-dioxygenase subunit beta: benB; benzoate/toluate 1,2-dioxygenase reductase component: benC.
* Formaldehyde <=> Formate. Formaldehyde + NAD+ + H2O <=> Formate + NADH + H+ (R00604, EC 1.2.1.46). Catalysed by glutathione-independent formaldehyde dehydrogenase: fdhA (BTI_5374).
* S-(Hydroxymethyl)glutathione <=> S-Formylglutathione. S-(Hydroxymethyl)glutathione + NAD+ <=> S-Formylglutathione + NADH + H+ (R06983, EC 1.1.1.284). Catalysed by S-(hydroxymethyl)glutathione dehydrogenase / alcohol dehydrogenase: BTI_3001.
* S-Formylglutathione <=> Formate. S-Formylglutathione + H2O <=> Formate + Glutathione (R00527, EC 3.1.2.12). Catalysed by S-formylglutathione hydrolase: fghA (BTI_3000).
* 3-Hydroxybenzaldehyde <=> 3-Hydroxybenzoate. 3-Hydroxybenzaldehyde + NAD+ + H2O <=> 3-Hydroxybenzoate + NADH + H+ (R07667, EC 1.2.1.28). Catalysed by benzaldehyde dehydrogenase (NAD): BTI_2978.
* 4-Hydroxybenzaldehyde <=> 4-Hydroxybenzoate. 4-Hydroxybenzaldehyde + NAD+ + H2O <=> 4-Hydroxybenzoate + NADH + H+ (R01293, EC 1.2.1.28). Catalysed by benzaldehyde dehydrogenase (NAD): BTI_2978.
* D-Gluconic acid <=> 6-Phospho-D-gluconate. ATP + D-Gluconic acid <=> ADP + 6-Phospho-D-gluconate (R01737, EC 2.7.1.12). Catalysed by gluconokinase: BTI_680.
* D-Gluconic acid <=> 2-Keto-D-gluconic acid. D-Gluconic acid + NADP+ <=> 2-Keto-D-gluconic acid + NADPH + H+ (R01739, EC 1.1.1.215). Catalysed by glyoxylate/hydroxypyruvate/2-ketogluconate reductase: BTI_1171, ghrB.
* L-Aspartate 4-semialdehyde <=> (2S,4S)-4-Hydroxy-2,3,4,5-tetrahydrodipicolinate. L-Aspartate 4-semialdehyde + Pyruvate <=> (2S,4S)-4-Hydroxy-2,3,4,5-tetrahydrodipicolinate + H2O (R10147, EC 4.3.3.7). Catalysed by 4-hydroxy-tetrahydrodipicolinate synthase: dapA (BTI_1379), BTI_2879, dapA (BTI_3384).
* 2-Oxohept-3-enedioate <=> 2,4-Dihydroxyhept-2-enedioate. 2-Oxohept-3-enedioate + H2O <=> 2,4-Dihydroxyhept-2-enedioate (R04132, EC 4.2.1.-). Catalysed by 2-oxo-hept-3-ene-1,7-dioate hydratase: hpaH (BTI_5506).
* Pimeloyl-CoA <=> 6-Carboxyhex-2-enoyl-CoA. Pimeloyl-CoA + NAD+ <=> 6-Carboxyhex-2-enoyl-CoA + NADH + H+ (R05311, EC 1.3.1.62). Catalysed by pimeloyl-CoA dehydrogenase large subunit: BTI_2619; pimeloyl-CoA dehydrogenase small subunit: BTI_2618, BTI_3312.
* 3-Hydroxypimeloyl-CoA <=> 3-Oxopimeloyl-CoA. 3-Hydroxypimeloyl-CoA + NAD+ <=> 3-Oxopimeloyl-CoA + NADH + H+ (R05305, EC 1.1.1.35). Catalysed by 3-hydroxyacyl-CoA dehydrogenase / enoyl-CoA hydratase / 3-hydroxybutyryl-CoA epimerase: BTI_64; 3-hydroxyacyl-CoA dehydrogenase: BTI_1633, BTI_3139, BTI_3314.
* 3-Oxopimeloyl-CoA <=> Glutaryl-CoA. 3-Oxopimeloyl-CoA + CoA <=> Glutaryl-CoA + Acetyl-CoA (R05586, EC 2.3.1.16). Catalysed by acetyl-CoA acyltransferase: BTI_1635, BTI_3138.
* Xanthine <=> Urate. Xanthine + NAD+ + H2O <=> Urate + NADH + H+ (R02103, EC 1.17.1.4). Catalysed by xanthine dehydrogenase small subunit: xdhA (BTI_876); xanthine dehydrogenase large subunit: xdhB (BTI_877).
* 5-Hydroxyisourate <=> 5-Hydroxy-2-oxo-4-ureido-2,5-dihydro-1H-imidazole-5-carboxylate. 5-Hydroxyisourate + H2O <=> 5-Hydroxy-2-oxo-4-ureido-2,5-dihydro-1H-imidazole-5-carboxylate (R06601, EC 3.5.2.17). Catalysed by 5-hydroxyisourate hydrolase: uraH (BTI_1524).
* (S)-Allantoin <=> Allantoate. (S)-Allantoin + H2O <=> Allantoate (R02425, EC 3.5.2.5). Catalysed by allantoinase: BTI_1517.
* Allantoate <=> (S)-Ureidoglycolate + Urea. Allantoate + H2O <=> (S)-Ureidoglycolate + Urea (R02422, EC 3.5.3.4). Catalysed by allantoicase: alc (BTI_1519), alc (BTI_663).
* Urea <=> HCO3- + Ammonia. Urea + 2 H2O <=> HCO3- + 2 Ammonia (R13420, EC 3.5.1.5). Catalysed by urease subunit alpha: ureC (BTI_947); urease subunit beta: ureB (BTI_948); urease subunit gamma: ureA (BTI_949).
* Ammonia <=> L-Glutamine. ATP + L-Glutamate + Ammonia <=> ADP + Orthophosphate + L-Glutamine (R00253, EC 6.3.1.2). Catalysed by glutamine synthetase: BTI_1298, glnA (BTI_1315), BTI_4312.
* (S)-Allantoin <=> (R)(-)-Allantoin (R03925, EC 5.1.99.3). Catalysed by allantoin racemase: BTI_1516.
* Urate <=> 5-Hydroxyisourate. Urate + NADH + H+ + Oxygen <=> 5-Hydroxyisourate + NAD+ + H2O (R09514, EC 1.14.13.113). Catalysed by FAD-dependent urate hydroxylase: BTI_3700.
* Acrylic acid <=> Acrylamide. Acrylic acid + Ammonia <=> Acrylamide + H2O (R05551, EC 3.5.1.4). Catalysed by amidase: BTI_2665, BTI_268, BTI_4132, BTI_5730, BTI_5736.
* O-Succinyl-L-homoserine + Hydrogen sulfide <=> L-Homocysteine + Succinate (R01288, EC 2.5.1.-). Catalysed by O-succinylhomoserine sulfhydrylase: metZ (BTI_4203).
* Hydrogen sulfide <=> Polysulfide. n Hydrogen sulfide + n Quinone <=> Polysulfide + n Hydroquinone (R10152, EC 1.8.5.4). Catalysed by sulfide:quinone oxidoreductase: BTI_1775.
* 3-Oxoadipate <=> 3-Oxoadipyl-CoA. Succinyl-CoA + 3-Oxoadipate <=> Succinate + 3-Oxoadipyl-CoA (R02990, EC 2.8.3.6). Catalysed by 3-oxoadipate CoA-transferase, alpha subunit: pcaI (BTI_4709); 3-oxoadipate CoA-transferase, beta subunit: pcaJ (BTI_4708).
* Anthranilate <=> Anthraniloyl-CoA. ATP + Anthranilate + CoA <=> AMP + Diphosphate + Anthraniloyl-CoA (R00982, EC 6.2.1.32). Catalysed by 2-aminobenzoate-CoA ligase: BTI_4297.
* Thiosulfate <=> Sulfite. Thiosulfate + Cyanide ion <=> Sulfite + Thiocyanate (R01931, EC 2.8.1.1). Catalysed by thiosulfate/3-mercaptopyruvate sulfurtransferase: BTI_5219.
* Carbamoyl phosphate <=> Ammonia + CO2. ATP + Ammonia + HCO3- <=> ADP + Carbamoyl phosphate + H2O (R00150, EC 2.7.2.2). Catalysed by carbamate kinase: arcC (BTI_2020).
* D-Glucose 1-phosphate <=> UDP-glucose. UTP + D-Glucose 1-phosphate <=> Diphosphate + UDP-glucose (R00289, EC 2.7.7.9). Catalysed by UTP--glucose-1-phosphate uridylyltransferase: galU (BTI_2375), galU (BTI_3725), galU (BTI_4193), galU (BTI_834).
* UDP-glucose <=> UDP-glucuronate. UDP-glucose + H2O + 2 NAD+ <=> UDP-glucuronate + 2 NADH + 2 H+ (R00286, EC 1.1.1.22). Catalysed by UDPglucose 6-dehydrogenase: BTI_1114, BTI_5160.
* O-Phospho-L-serine <=> L-Serine. O-Phospho-L-serine + H2O <=> L-Serine + Orthophosphate (R00582, EC 3.1.3.3). Catalysed by phosphoserine phosphatase: serB (BTI_1758).
* (R)-Lactate <=> Pyruvate. (R)-Lactate + NAD+ <=> Pyruvate + NADH + H+ (R00704, EC 1.1.1.28). Catalysed by D-lactate dehydrogenase: BTI_870.
* Ethanol <=> Acetaldehyde. Ethanol + NADP+ <=> Acetaldehyde + NADPH + H+ (R00746, EC 1.1.1.2). Catalysed by alcohol dehydrogenase (NADP+): BTI_3567.
* Ethanol <=> Acetaldehyde. Ethanol + NAD+ <=> Acetaldehyde + NADH + H+ (R00754, EC 1.1.1.1). Catalysed by S-(hydroxymethyl)glutathione dehydrogenase / alcohol dehydrogenase: BTI_3001; alcohol dehydrogenase, propanol-preferring: BTI_5049, BTI_5072.
* D-Fructose 1-phosphate <=> Glycerone phosphate. D-Fructose 1-phosphate <=> Glycerone phosphate + D-Glyceraldehyde (R02568, EC 4.1.2.13). Catalysed by fructose-bisphosphate aldolase, class II: fba.
* D-Glucose 1-phosphate <=> alpha-D-Glucose. D-Glucose 1-phosphate + H2O <=> alpha-D-Glucose + Orthophosphate (R00947, EC 3.1.3.10). Catalysed by glucose-1-phosphatase: BTI_3905.
* alpha-D-Glucose <=> beta-D-Glucose (R01602, EC 5.1.3.3). Catalysed by aldose 1-epimerase: BTI_1866, BTI_644.
* D-Glucono-1,5-lactone <=> D-Gluconic acid. D-Glucono-1,5-lactone + H2O <=> D-Gluconic acid (R01519, EC 3.1.1.17). Catalysed by gluconolactonase: BTI_4717.
